One subsystem of AGORA2 Proteus mirabilis WGLW4, a genome-scale metabolic model of Proteus mirabilis WGLW4, version 2.01: 3 reactions and 4 genes.
Reactions are grouped by the subsystem they have in other AGORA2 strains.

- ATP + Dimethylallyl diphosphate + H+ <-> Isopentenyladenosine-5-triphosphate + Diphosphate in the cytoplasm. 2-Isopentenyl-diphosphate:ATP delta2-isopentenyltransferase, encoded by HMPREF1310_RS17145 or WP_004246242.1.
- O-Acetyl-L-serine + trans-Zeatin <-> Acetate + H+ + Lupinate in the cytoplasm. O-Acetyl-L-serine acetate-lyase (adding N6-substituted adenine), encoded by WP_004243174.1 or WP_004244442.1.
- ADP + Dimethylallyl diphosphate + H+ <-> Isopnetenyladenosine-5-diphosphate + Diphosphate in the cytoplasm. 2-Isopentenyl-diphosphate:ADP delta2-isopentenyltransferase, encoded by HMPREF1310_RS17145 or WP_004246242.1.

Subsystem: Zeatin biosynthesis